KBase model GCF_000012085.2: beta-Alanine metabolism
Organism: Borrelia turicatae 91E135
4 reactions.
The model file names no subsystems; reactions are grouped by the subsystem or pathway that their identifiers have in BiGG, VMH, KEGG or MetaCyc, so a group may be only a fragment of its pathway.

1. L-aspartate 1-carboxy-lyase (beta-alanine-forming), EC 4.1.1.11, 4.1.1.15
   L-Aspartate + H+ → CO2 + beta-Alanine  (cytosol)

2. (R)-Pantoate:beta-alanine ligase (AMP-forming), EC 6.3.2.1
   ATP + beta-Alanine + Pantoate → PPi + AMP + 2 H+ + PAN  (cytosol)

3. 3-aminopropanal:NAD+ oxidoreductase, EC 1.2.1.-, 1.2.1.19, 1.2.1.3
   NADH + 2 H+ + beta-Alanine → H2O + NAD + 3-Aminopropanal  (cytosol)

4. primary-amine oxidase, EC 1.4.3.21, 1.4.3.22, 1.4.3.6
   NH3 + H2O2 + 3-Aminopropanal → H2O + O2 + 1,3-Propanediamine  (cytosol)